Nocardia_farcinica_IFM_10152_SEED_model (yw595/SEED): Cobalamin synthesis
Organism: Nocardia farcinica IFM 10152
5 reactions and 5 genes.

1. L-threonine-O-3-phosphate carboxy-lyase (rxn04385), EC 4.1.1.81
   H+ + L-Threonine phosphate -> CO2 + (R)-1-Aminopropan-2-yl phosphate  (cytosol)
   Genes: peg.1652

2. Nicotinate-nucleotide:dimethylbenzimidazole (rxn02897), EC 2.4.2.21
   Nicotinate ribonucleotide + Dimethylbenzimidazole <-> H+ + Niacin + alpha-Ribazole 5'-phosphate  (cytosol)
   Genes: peg.1716

3. Adenosyl cobinamide phosphate guanyltransferase (rxn03537), EC 2.7.7.62
   GTP + H+ + Adenosyl cobinamide phosphate <-> PPi + Adenosylcobinamide-GDP  (cytosol)
   Genes: peg.1717

4. Adenosylcobalamin 5'-phosphate synthase (rxn03538), EC 2.7.8.26
   alpha-Ribazole + Adenosylcobinamide-GDP <-> GMP + Calomide  (cytosol)
   Genes: peg.1715

5. adenosylcobyric acid synthase (glutamine-hydrolysing) (rxn03540), EC 6.3.5.10
   4 H2O + 4 ATP + 4 L-Glutamine + Adenosyl cobyrinate diamide <-> 4 ADP + 4 Phosphate + 4 L-Glutamate + 4 H+ + Adenosylcobyric acid  (cytosol)
   Genes: peg.3946